One subsystem of 84112.437 (emmamglass/ProbioticsAndWomensHealth), a genome-scale metabolic model of Eggerthella lenta: 5 reactions and 17 genes.
The model file names no subsystems; reactions are grouped by the subsystem or pathway that their identifiers have in BiGG, VMH, KEGG or MetaCyc, so a group may be only a fragment of its pathway.
Identifiers like abut:Ami103574_14870 are KEGG genes, often of other species, which seem to stand in for this genome's matching genes.

- Ethylnitronate + O2 + FMNH2 + H+ ⇌ FMN + Acetaldehyde + H2O + Nitrite in the cytosol. ethylnitronate:oxygen 2-oxidoreductase (nitrite-forming) (EC 1.13.12.16), encoded by abut:Ami103574_14870 or meta:Y590_24200.
- 2 H2O + NH3 + 6 Cytochrome c3+ ⇌ 7 H+ + Nitrite + 6 Cytochrome c2+ in the cytosol. ammonia:ferricytochrome-c oxidoreductase (EC 1.7.2.2), encoded by tpz:Tph_c01180 or ele:Elen_2586 or hhz:NCTC10839_01847 or tpz:Tph_c24050.
- Carbamate + ATP ⇌ Carbamoylphosphate + ADP in the cytosol. ATP:carbamate phosphotransferase (EC 2.7.2.2), encoded by ele:Elen_0679 or haxi:HAALTHF_04080n or ele:Elen_1671 or ctc:CTC_01706 or ddn:DND132_2441 or ele:Elen_1670 or ele:Elen_1947 or ele:Elen_0673.
- Hydroxylamine + NADH + 2 H+ → H2O + NAD + NH3 in the cytosol. Hydroxylamine Reductase (Nadh) (EC 1.7.1.10, 1.7.99.1), encoded by ele:Elen_0214.
- N2 + 16 H2O + 16 ATP + 8 Reducedferredoxin ⇌ 16 ADP + 16 Phosphate + 2 NH3 + 6 H+ + 8 Oxidizedferredoxin + H2 in the cytosol. reduced ferredoxin:dinitrogen oxidoreductase (ATP-hydrolysing) (EC 1.18.6.1), encoded by rpx:Rpdx1_2420 or nik:F5I99_00255.

Subsystem: Nitrogen metabolism